mbry_add_from_modelseed_5 (xinlia/BuildGEM): Porphyrin and chlorophyll metabolism
Organism: Methylocystis bryophila
46 reactions.
The model file names no subsystems; reactions are grouped by the subsystem or pathway that their identifiers have in BiGG, VMH, KEGG or MetaCyc, so a group may be only a fragment of its pathway.

- UroporphyrinogenI + 4 H+ => CoproporphyrinogenI + 4 CO2 in the cytosol. Uroporphyrinogen I carboxy-lyase (EC 4.1.1.37), no gene assigned.
- 2 5-Aminolevulinate => 2 H2O + H+ + Porphobilinogen in the cytosol. 5-aminolevulinate hydro-lyase (adding 5-aminolevulinate and cyclizing; porphobilinogen-forming) (EC 4.2.1.24), no gene assigned.
- 4 Porphobilinogen + H2O => 4 NH3 + Hydroxymethylbilane in the cytosol. porphobilinogen:(4-[2-carboxyethyl]-3-[carboxymethyl]pyrrol-2-yl)methyltransferase (hydrolysing) (EC 2.5.1.61, 4.3.1.8), no gene assigned.
- Hydroxymethylbilane => H2O + UroporphyrinogenIII in the cytosol. Hydroxymethylbilane hydro-lyase(cyclizing) (EC 4.2.1.75), no gene assigned.
- UroporphyrinogenIII + 4 H+ => 4 CO2 + CoproporphyrinogenIII in the cytosol. Uroporphyrinogen-III carboxy-lyase (EC 4.1.1.37), no gene assigned.
- CoproporphyrinogenIII + 2 S-Adenosyl-L-methionine => ProtoporphyrinogenIX + 2 CO2 + 2 L-Methionine + 2 5'-Deoxyadenosine in the cytosol. coproporphyrinogen-III:S-adenosyl-L-methionine oxidoreductase(decarboxylating) (EC 1.3.98.3, 1.3.99.22), no gene assigned.
- ProtoporphyrinogenIX + 3 mql7 => Protoporphyrin + 3 Menaquinol in the cytosol. protoporphyrinogen IX:menaquinone oxidoreductase (EC 1.3.5.3), no gene assigned.
- Protoporphyrin + Fe2+ => Heme_c + 2 H+ in the cytosol. protoheme ferro-lyase (protoporphyrin-forming) (EC 4.99.1.1), no gene assigned.
- Heme_c + Farnesyldiphosphate + H2O => hemeO + PPi + H+ in the cytosol. protoheme IX farnesyltransferase (EC 2.5.1.-), no gene assigned.
- hemeO => hemeA in the cytosol. rxn05121, no gene assigned.
- 2 S-Adenosyl-L-methionine + UroporphyrinogenIII => Precorrin 2 + 2 S-Adenosyl-homocysteine + H+ in the cytosol. S-Adenosyl-L-methionine:uroporphyrin-III C-methyltransferase (EC 2.1.1.107), no gene assigned.
- NAD + Precorrin 2 => NADH + 2 H+ + Sirohydrochlorin in the cytosol. S-Adenosyl-L-methionine:uroporphyrin-III C-methyltransferase (EC 1.3.1.76), no gene assigned.
- S-Adenosyl-L-methionine + Precorrin 2 => Precorrin 3A + S-Adenosyl-homocysteine + H+ in the cytosol. S-Adenosyl-L-methionine:precorrin-4 C20-methyltransferase (EC 2.1.1.130), no gene assigned.
- NADH + O2 + 2 H+ + Precorrin 3A => Precorrin 3B + H2O + NAD in the cytosol. precorrin-3A,NADH:oxygen oxidoreductase (20-hydroxylating) (EC 1.14.13.83), no gene assigned.
- S-Adenosyl-L-methionine + Precorrin 3B => Precorrin 4 + S-Adenosyl-homocysteine + 2 H+ in the cytosol. S-Adenosyl-L-methionine:precorrin-3B C17-methyltransferase (EC 2.1.1.131), no gene assigned.
- S-Adenosyl-L-methionine + Precorrin 4 => Precorrin 5 + S-Adenosyl-homocysteine + H+ in the cytosol. S-adenosyl-L-methionine:precorrin-4 C11 methyltransferase (EC 2.1.1.133), no gene assigned.
- H2O + S-Adenosyl-L-methionine + Precorrin 5 => Precorrin 6A + S-Adenosyl-homocysteine + Acetate + 2 H+ in the cytosol. Precorrin 5 <=> Precorrin 6X (EC 2.1.1.152), no gene assigned.
- 5-Aminolevulinate => L-Glutamate1-semialdehyde in the cytosol. (S)-4-Amino-5-oxopentanoate 4,5-aminomutase (EC 5.4.3.8), no gene assigned.
- Siroheme + 2 H+ => Sirohydrochlorin + Fe2+ in the cytosol. S-Adenosyl-L-methionine:uroporphyrin-III C-methyltransferase (EC 4.99.1.4), no gene assigned.
- O2 + 4 H+ + 4 Fe2+ => 4 fe3 + 2 H2O in the cytosol. Fe(II):oxygen oxidoreductase (EC 1.16.3.1), no gene assigned.
- Cobalt-precorrin 2 + S-Adenosyl-L-methionine => Cobalt-factor III + S-Adenosyl-homocysteine + H+ in the cytosol. S-adenosyl-L-methionine:cobalt-factor-II C20-methyltransferase (EC 2.1.1.151), no gene assigned.
- Cobalt-precorrin 4 + S-Adenosyl-L-methionine => Cobalt-precorrin 5 + S-Adenosyl-homocysteine in the cytosol. cobalt-precorrin-4 methyltransferase (EC 2.1.1.133), no gene assigned.
- H2O + Cobalt-precorrin 5 => Cobalt-precorrin 5B + H+ + Acetaldehyde in the cytosol. cobalt-precorrin 5A acylhydrolase (EC 3.7.1.12), no gene assigned.
- S-Adenosyl-L-methionine + Cobalt-precorrin 5B => S-Adenosyl-homocysteine + H+ + Cobalt-precorrin 6 in the cytosol. S-adenosyl-L-methionine:cobalt-precorrin-5B (C1)-methyltransferase (EC 2.1.1.195), no gene assigned.
- Cobalt-precorrin 6 + NADPH + 2 H+ => Cobalt-precorrin 6B + NADP in the cytosol. precorrin-6A reductase (EC 1.3.1.54), no gene assigned.
- S-Adenosyl-L-methionine + Cobalt-precorrin 6B => S-Adenosyl-homocysteine + Cobalt-precorrin 7 in the cytosol. rxn07588 (EC 2.1.1.-, 2.1.1.132), no gene assigned.
- Cobalt-precorrin 7 + S-Adenosyl-L-methionine => Cobalt-precorrin 8 + CO2 + S-Adenosyl-homocysteine + H+ in the cytosol. S-adenosyl-L-methionine:precorrin-7 C15-methyltransferase (C-12-decarboxylating) (EC 2.1.1.196), no gene assigned.
- Cobalt-precorrin 8 => Cobyrinate + H+ in the cytosol. precorrin-8X methylmutase (EC 5.4.1.2, 5.4.99.60), no gene assigned.
- 2 H2O + 2 ATP + 2 L-Glutamine + Cobyrinate => 2 ADP + 2 Phosphate + 2 L-Glutamate + 2 H+ + Cob(II)yrinate diamide in the cytosol. cobyrinate:L-glutamine amido-ligase (ADP-forming) (EC 6.3.5.11), no gene assigned.
- tRNA-Glu + ATP + L-Glutamate => L-Glutamyl-tRNA-Glu + PPi + AMP + H+ in the cytosol. L-Glutamate:tRNA(Glu) ligase (AMP-forming) (EC 6.1.1.17, 6.1.1.24), no gene assigned.
- Precorrin 6B + NADP => NADPH + H+ + Precorrin 6A in the cytosol. precorrin-6Y:NADP+ oxidoreductase (EC 1.3.1.54), no gene assigned.
- Cob(I)yrinate diamide + ATP => Adenosyl cobyrinate diamide + Triphosphate in the cytosol. ATP:cob(I)yrinic acid-a,c-diamide Cobeta-adenosyltransferase (EC 2.5.1.17), no gene assigned.
- 4 H2O + 4 ATP + 4 L-Glutamine + Adenosyl cobyrinate diamide => Adenosylcobyric acid + 4 ADP + 4 Phosphate + 4 L-Glutamate + 4 H+ in the cytosol. adenosylcobyric acid synthase (glutamine-hydrolysing) (EC 6.3.5.10), no gene assigned.
- 1-Aminopropan-2-ol + ATP + Adenosylcobyric acid => ADP + Phosphate + H+ + Adenosyl cobinamide in the cytosol. adenosylcobyric acid:(R)-1-aminopropan-2-ol ligase (ADP-forming) (EC 6.3.1.10), no gene assigned.
- ATP + Adenosyl cobinamide => Adenosyl cobinamide phosphate + ADP + H+ in the cytosol. Adenosyl cobinamide kinase (EC 2.7.1.156), no gene assigned.
- GTP + Adenosyl cobinamide phosphate => Adenosylcobinamide-GDP + PPi in the cytosol. Adenosyl cobinamide phosphate guanyltransferase (EC 2.7.7.62), no gene assigned.
- alpha-Ribazole + Adenosylcobinamide-GDP => H+ + GMP + Calomide in the cytosol. Adenosylcobalamin 5'-phosphate synthase (EC 2.7.8.26), no gene assigned.
- GTP + Adenosyl cobinamide => GDP + H+ + Adenosyl cobinamide phosphate in the cytosol. rxn04413 (EC 2.7.1.156), no gene assigned.
- (R)-1-Aminopropan-2-yl phosphate + ATP + Adenosylcobyric acid => ADP + Phosphate + H+ + Adenosyl cobinamide phosphate in the cytosol. adenosylcobyric acid:(R)-1-aminopropan-2-yl phosphate ligase (EC 6.3.1.10), no gene assigned.
- Cobinamide + ATP => Adenosyl cobinamide + Triphosphate in the cytosol. ATP:cobinamide Cobeta-adenosyltransferase (EC 2.5.1.17), no gene assigned.
- Cbl_c + ATP => Calomide + Triphosphate in the cytosol. ATP:cob(I)alamin Co-beta-adenosyltransferase (EC 2.5.1.17), no gene assigned.
- Nicotinate ribonucleotide + Dimethylbenzimidazole => alpha-Ribazole 5'-phosphate + H+ + Niacin in the cytosol. Nicotinate-nucleotide:dimethylbenzimidazole phospho-D-ribosyltransferase (EC 2.4.2.21), no gene assigned.
- 2 S-Adenosyl-L-methionine + Precorrin 6B => CO2 + 2 S-Adenosyl-homocysteine + 2 H+ + Precorrin 8 in the cytosol. S-Adenosyl-L-methionine:1-precorrin-6Y C5,15-methyltransferase (C-12-decarboxylating) (EC 2.1.1.132), no gene assigned.
- Precorrin 8 + 3 H+ => Hydrogenobyrinate in the cytosol. Precorrin 8X 11,12-methylmutase (EC 5.4.1.2, 5.4.99.61), no gene assigned.
- 2 H2O + 2 ATP + 2 L-Glutamine + Hydrogenobyrinate => Hydrogenobyrinate diamide + 2 ADP + 2 Phosphate + 2 L-Glutamate + 2 H+ in the cytosol. rxn06887 (EC 6.3.5.9), no gene assigned.
- Co2+ + H2O + ATP + Hydrogenobyrinate diamide => Cob(II)yrinate diamide + ADP + Phosphate + 5 H+ in the cytosol. hydrogenobyrinic-acid-a,c-diamide:cobalt cobalt-ligase (ADP-forming) (EC 6.6.1.2), no gene assigned.